Pathway: Ubiquinone and other terpenoid-quinone biosynthesis - Candidatus Palibaumannia cicadellinicola BGSS
KEGG pathway bcib00130
Organism: Candidatus Palibaumannia cicadellinicola BGSS (Prokaryotes > Bacteria > other Gammaproteobacteria > Palibaumannia)
The steps and any description are KEGG's general ones. This genome's genes are matched to them by orthology.
Only part of this genome's gene assignments is listed here.
Class: Metabolism > Metabolism of cofactors and vitamins

[Ubiquinone biosynthesis, prokaryotes, chorismate (+ polyprenyl-PP) => ubiquinol (module M00117, partly present)]
1) Chorismate <=> 4-Hydroxybenzoate. Reaction R01302.
2) 4-Hydroxybenzoate + all-trans-Polyprenyl diphosphate => 4-Hydroxy-3-polyprenylbenzoate. all-trans-Polyprenyl diphosphate + 4-Hydroxybenzoate <=> 4-Hydroxy-3-polyprenylbenzoate + Diphosphate (R05000, EC 2.5.1.39). Catalysed by 4-hydroxybenzoate polyprenyltransferase: IM45_049.
3) 4-Hydroxy-3-polyprenylbenzoate => 2-Polyprenylphenol. 2-Polyprenylphenol + CO2 <=> 4-Hydroxy-3-polyprenylbenzoate (R04985, EC 4.1.1.98). Catalysed by 4-hydroxy-3-polyprenylbenzoate decarboxylase: IM45_145; flavin prenyltransferase: IM45_831.
4) 2-Polyprenylphenol => 2-Polyprenyl-6-hydroxyphenol. 2-Polyprenylphenol + NADPH + H+ + Oxygen <=> 2-Polyprenyl-6-hydroxyphenol + NADP+ + H2O (R08768, EC 1.14.13.240). Catalysed by 2-polyprenylphenol 6-hydroxylase: putative (IM45_1423).
5) 2-Polyprenyl-6-hydroxyphenol => 2-Polyprenyl-6-methoxyphenol. 2-Polyprenyl-6-hydroxyphenol + S-Adenosyl-L-methionine <=> 2-Polyprenyl-6-methoxyphenol + S-Adenosyl-L-homocysteine (R08769, EC 2.1.1.222). Catalysed by 2-polyprenyl-6-hydroxyphenyl methylase / 3-demethylubiquinone-9 3-methyltransferase: IM45_869.
6) 2-Polyprenyl-6-methoxyphenol => 2-Methoxy-6-all-trans-polyprenyl-1,4-benzoquinol. 2-Polyprenyl-6-methoxyphenol + Oxygen <=> 2-Methoxy-6-all-trans-polyprenyl-1,4-benzoquinol + H2O (R12658, EC 1.14.13.-). Catalysed by 2-octaprenyl-6-methoxyphenol hydroxylase: IM45_1421.
7) 2-Methoxy-6-all-trans-polyprenyl-1,4-benzoquinol => 5-Methoxy-2-methyl-3-(all-trans-polyprenyl)benzene-1,4-diol. S-Adenosyl-L-methionine + 2-Methoxy-6-all-trans-polyprenyl-1,4-benzoquinol <=> S-Adenosyl-L-homocysteine + 5-Methoxy-2-methyl-3-(all-trans-polyprenyl)benzene-1,4-diol (R09737, EC 2.1.1.201). Catalysed by demethylmenaquinone methyltransferase / 2-methoxy-6-polyprenyl-1,4-benzoquinol methylase: IM45_041.
8) 5-Methoxy-2-methyl-3-(all-trans-polyprenyl)benzene-1,4-diol => 3-Demethylubiquinol. 5-Methoxy-2-methyl-3-(all-trans-polyprenyl)benzene-1,4-diol + Reduced acceptor + Oxygen <=> 3-Demethylubiquinol + Acceptor + H2O (R12067, EC 1.14.99.60). Catalysed by 3-demethoxyubiquinol 3-hydroxylase: IM45_159.
9) 3-Demethylubiquinol => Ubiquinol. S-Adenosyl-L-methionine + 3-Demethylubiquinol <=> S-Adenosyl-L-homocysteine + Ubiquinol (R12657, EC 2.1.1.64). Catalysed by 2-polyprenyl-6-hydroxyphenyl methylase / 3-demethylubiquinone-9 3-methyltransferase: IM45_869.

[Further reactions]
* Demethylmenaquinol => Menaquinol. Demethylmenaquinol + S-Adenosyl-L-methionine <=> Menaquinol + S-Adenosyl-L-homocysteine (R09736, EC 2.1.1.163). Catalysed by demethylmenaquinone methyltransferase / 2-methoxy-6-polyprenyl-1,4-benzoquinol methylase: IM45_041.
* Links 2-Polyprenyl-3-methyl-6-methoxy-1,4-benzoquinone and 2-Polyprenyl-3-methyl-5-hydroxy-6-methoxy-1,4-benzoquinone. 2-Polyprenyl-3-methyl-6-methoxy-1,4-benzoquinone + Reduced acceptor + Oxygen <=> 2-Polyprenyl-3-methyl-5-hydroxy-6-methoxy-1,4-benzoquinone + Acceptor + H2O (R08775, EC 1.14.13.-). Catalysed by 3-demethoxyubiquinol 3-hydroxylase: IM45_159.
* 2-Polyprenyl-6-methoxyphenol + Oxygen <=> 2-Polyprenyl-6-methoxy-1,4-benzoquinone + H2O (R08773, EC 1.14.13.-). Catalysed by 2-octaprenyl-6-methoxyphenol hydroxylase: IM45_1421.
* 2-Polyprenyl-6-methoxy-1,4-benzoquinone + S-Adenosyl-L-methionine <=> 2-Polyprenyl-3-methyl-6-methoxy-1,4-benzoquinone + S-Adenosyl-L-homocysteine (R08774). Catalysed by demethylmenaquinone methyltransferase / 2-methoxy-6-polyprenyl-1,4-benzoquinol methylase: IM45_041.
